Biosynthesis of various antibiotics - Bacillus subtilis subsp. natto BEST195
KEGG pathway bso00998
Organism: Bacillus subtilis subsp. natto BEST195 (Prokaryotes > Bacteria > Bacilli > Bacillus)
Genes are placed on KEGG's reference pathway by orthology. The organism may not use every step.
Class: Metabolism > Biosynthesis of other secondary metabolites

[Bacilysin biosynthesis, prephenate => bacilysin (module M00787, complete in this genome)]
Step 1: Prephenate => 3-[(4R)-4-Hydroxycyclohexa-1,5-dien-1-yl]-2-oxopropanoate. Prephenate <=> 3-[(4R)-4-Hydroxycyclohexa-1,5-dien-1-yl]-2-oxopropanoate + CO2 (R10934, EC 4.1.1.100). Catalysed by prephenate decarboxylase: BSNT_10432.
Step 2: 3-[(4R)-4-Hydroxycyclohexa-1,5-dien-1-yl]-2-oxopropanoate <=> 3-[(1E,4R)-4-Hydroxycyclohex-2-en-1-ylidene]-2-oxopropanoate (R11065, EC 5.3.3.19). Catalysed by 3-[(4R)-4-hydroxycyclohexa-1,5-dien-1-yl]-2-oxopropanoate isomerase: ywfC (BSNT_10431).
Step 3: 3-[(1E,4R)-4-Hydroxycyclohex-2-en-1-ylidene]-2-oxopropanoate => (3E)-3-[(1R,5R,6S)-5-Hydroxy-7-oxabicyclo[4.1.0]heptan-2-ylidene]-2-oxopropanoate. Reaction R11066. No gene is listed for this step.
Step 4: (3E)-3-[(1R,5R,6S)-5-Hydroxy-7-oxabicyclo[4.1.0]heptan-2-ylidene]-2-oxopropanoate => 3-[(1R,2S,5R,6S)-5-Hydroxy-7-oxabicyclo[4.1.0]heptan-2-yl]-2-oxopropanoate. (3E)-3-[(1R,5R,6S)-5-Hydroxy-7-oxabicyclo[4.1.0]heptan-2-ylidene]-2-oxopropanoate + NADH + H+ <=> 3-[(1R,2S,5R,6S)-5-Hydroxy-7-oxabicyclo[4.1.0]heptan-2-yl]-2-oxopropanoate + NAD+ (R11067). Catalysed by bacilysin biosynthesis oxidoreductase BacG: ywfH (BSNT_10426).
Step 5: 3-[(1R,2S,5R,6S)-5-Hydroxy-7-oxabicyclo[4.1.0]heptan-2-yl]-2-oxopropanoate => L-Dihydroanticapsin. 3-[(1R,2S,5R,6S)-5-Hydroxy-7-oxabicyclo[4.1.0]heptan-2-yl]-2-oxopropanoate + L-Phenylalanine <=> L-Dihydroanticapsin + Phenylpyruvate (R11068). Catalysed by bacilysin biosynthesis transaminase BacF: ywfG (BSNT_10427).
Step 6: L-Dihydroanticapsin => L-Anticapsin. L-Dihydroanticapsin + NAD+ <=> L-Anticapsin + NADH + H+ (R10917, EC 1.1.1.385). Catalysed by dihydroanticapsin dehydrogenase: ywfD (BSNT_10430).
Step 7: L-Anticapsin => Bacilysin. L-Anticapsin + L-Alanine + ATP <=> Bacilysin + Orthophosphate + ADP (R11064, EC 6.3.2.49). Catalysed by L-alanine-L-anticapsin ligase: ywfE (BSNT_10429).

[Kanosamine biosynthesis, glucose-6P => kanosamine (module M00877, complete in this genome)]
Step 1: D-Glucose 6-phosphate => 3-Dehydro-D-glucose 6-phosphate. D-Glucose 6-phosphate + NAD+ <=> 3-Dehydro-D-glucose 6-phosphate + NADH + H+ (R10519, EC 1.1.1.361). Catalysed by glucose-6-phosphate 3-dehydrogenase: yhjJ (BSNT_07497).
Step 2: 3-Dehydro-D-glucose 6-phosphate => Kanosamine 6-phosphate. Kanosamine 6-phosphate + 2-Oxoglutarate <=> 3-Dehydro-D-glucose 6-phosphate + L-Glutamate (R10698, EC 2.6.1.104). Catalysed by 3-dehydro-glucose-6-phosphate---glutamate transaminase: yhjL (BSNT_07499).
Step 3: Kanosamine 6-phosphate => Kanosamine. Kanosamine 6-phosphate + H2O <=> Kanosamine + Orthophosphate (R10547, EC 3.1.3.92). Catalysed by kanosamine-6-phosphate phosphatase: yhjK (BSNT_07498).

[Further reactions]
* Anthraniloyl-CoA => 2-Methylquinolin-4-ol. Anthraniloyl-CoA + 2 Malonyl-CoA <=> 2-Methylquinolin-4-ol + 3 CO2 + 3 CoA (R12049, EC 2.3.1.-). Catalysed by acyl carrier protein: acpP (BSNT_08103).

[Modules complete in this genome]
* Kanosamine biosynthesis, glucose-6P => kanosamine (M00877)
* Bacilysin biosynthesis, prephenate => bacilysin (M00787)
